One subsystem of AGORA2 Staphylococcus epidermidis VCU109, a genome-scale metabolic model of Staphylococcus epidermidis VCU109, version 2.01: 11 reactions and 13 genes.

1. adenylsuccinate lyase, EC 4.3.2.2
   N6-(1,2-Dicarboxyethyl)-AMP <=> AMP + Fumarate  (cytosol)
   Genes: (SEVCU107_RS09820 or WP_002440416.1) or (WP_002440416.1 or SEVCU107_RS09820)

2. adenylosuccinate lyase, EC 4.3.2.2
   (S)-2-[5-Amino-1-(5-phospho-D-ribosyl)imidazole-4-carboxamido]succinate <=> 5-Amino-1-(5-Phospho-D-ribosyl)imidazole-4-carboxamide + Fumarate  (cytosol)
   Genes: (WP_002440416.1 or SEVCU107_RS09820) or (SEVCU107_RS09820 or WP_002440416.1)

3. Phosphoribosylaminoimidazolecarboxamide Formyltransferase, EC 2.1.2.3
   10-Formyltetrahydrofolate + 5-Amino-1-(5-Phospho-D-ribosyl)imidazole-4-carboxamide <=> 5-Formamido-1-(5-phospho-D-ribosyl)imidazole-4-carboxamide + 5,6,7,8-Tetrahydrofolate  (cytosol)
   Genes: 904330.3.1372_12.peg

4. IMP Cyclohydrolase, EC 2.1.2.3, 3.5.4.10
   H2O + IMP <=> 5-Formamido-1-(5-phospho-D-ribosyl)imidazole-4-carboxamide  (cytosol)
   Genes: 904330.3.1372_12.peg

5. Glutamine Phosphoribosyldiphosphate Amidotransferase, EC 2.4.2.14
   L-glutamine + H2O + 5-Phospho-alpha-D-ribose 1-diphosphate => L-glutamate + Diphosphate + 5-Phospho-beta-D-ribosylamine  (cytosol)
   Genes: 904330.3.1375.peg

6. phosphoribosylglycinamide synthetase, EC 6.3.4.13
   ATP + Glycine + 5-Phospho-beta-D-ribosylamine => ADP + N1-(5-Phospho-D-ribosyl)glycinamide + H+ + phosphate  (cytosol)
   Genes: 904330.3.1371.peg

7. phosphoribosylglycinamide formyltransferase, irreversible, EC 2.1.2.2
   10-Formyltetrahydrofolate + N1-(5-Phospho-D-ribosyl)glycinamide => N2-Formyl-N1-(5-phospho-D-ribosyl)glycinamide + H+ + 5,6,7,8-Tetrahydrofolate  (cytosol)
   Genes: 904330.3.1373_3.peg

8. Phosphoribosylformylglycinamidine Synthase, EC 6.3.5.3
   ATP + N2-Formyl-N1-(5-phospho-D-ribosyl)glycinamide + L-glutamine + H2O => ADP + 2-(Formamido)-N1-(5-phospho-D-ribosyl)acetamidine + L-glutamate + H+ + phosphate  (cytosol)
   Genes: 904330.3.1376_5.peg or 904330.3.1377_6.peg or 904330.3.1378_7.peg

9. phosphoribosylaminoimidazole synthase, EC 6.3.3.1
   ATP + 2-(Formamido)-N1-(5-phospho-D-ribosyl)acetamidine => ADP + 5-amino-1-(5-phospho-D-ribosyl)imidazole + 2 H+ + phosphate  (cytosol)
   Genes: 904330.3.1374_8.peg

10. Phosphoribosylaminoimidazole carboxylase, EC 4.1.1.21
   5-amino-1-(5-phospho-D-ribosyl)imidazole + ATP + Bicarbonate => 5-amino-1-(5-phospho-D-ribosyl)imidazole-4-carboxylate + ADP + H+ + phosphate  (cytosol)
   Genes: 904330.3.1380_9.peg or 904330.3.1381_22.peg

11. phosphoribosylaminoimidazolesuccinocarboxamide synthase, EC 6.3.2.6
   5-amino-1-(5-phospho-D-ribosyl)imidazole-4-carboxylate + L-aspartate + ATP => (S)-2-[5-Amino-1-(5-phospho-D-ribosyl)imidazole-4-carboxamido]succinate + ADP + H+ + phosphate  (cytosol)
   Genes: 904330.3.1379_10.peg

Genes: SEVCU107_RS09820, WP_002440416.1, 904330.3.1372_12.peg, 904330.3.1380_9.peg, 904330.3.1381_22.peg, 904330.3.1373_3.peg, 904330.3.1375.peg, 904330.3.1371.peg, 904330.3.1374_8.peg, 904330.3.1379_10.peg, 904330.3.1376_5.peg, 904330.3.1377_6.peg, 904330.3.1378_7.peg

Subsystem: Purine synthesis